Histidine metabolism in Acidithiobacillus ferrooxidans
Subsystem of Acidithiobacillus ferrooxidans (Wenelen) (mathomics/ecosystem), a genome-scale metabolic model of Acidithiobacillus ferrooxidans. It holds 9 reactions and 10 genes.
The model file names no subsystems; reactions are grouped by the subsystem or pathway that their identifiers have in BiGG, VMH, KEGG or MetaCyc, so a group may be only a fragment of its pathway.

1. wen_Histidinol-phosphatase (HISTP), EC 3.1.3.15
   wen_H2O + wen L-Histidinol phosphate → wen_Orthophosphate + wen_L-Histidinol  (cytosol)
   Genes: brl001f_1665

2. wen_1-(5-phosphoribosyl)-5-[(5-phosphoribosylamino)methylideneamino)imidazole-4-carboxamide isomerase (PRMICI), EC 5.3.1.16
   wen_Phosphoribosyl-formimino-AICAR-phosphate → wen_Phosphoribulosyl-formimino-AICAR-phosphate  (cytosol)
   Genes: brl001f_1667

3. wen_Imidazole-glycerol-3-phosphate synthase (IG3PS), EC 2.4.2.-, 4.1.3.-, 4.3.2.
   wen_L-Glutamine + wen_Phosphoribulosyl-formimino-AICAR-phosphate → wen_h + wen_L-Glutamate + wen D-erythro-1-imidazol-4-ylglycerol 3-phosphate + wen_AICAR  (cytosol)
   Genes: brl001f_1668 and brl001f_1666

4. wen_imidazoleglycerol-phosphate dehydratase (IGPDH), EC 4.2.1.19
   wen D-erythro-1-imidazol-4-ylglycerol 3-phosphate → wen_H2O + wen 3-Imidazol-4-yl-2-oxopropyl phosphate  (cytosol)
   Genes: brl001f_1665

5. wen_phosphoribosyl-ATP pyrophosphatase (PRATPP), EC 3.6.1.31
   wen_H2O + wen_Phosphoribosyl-ATP → wen_h + wen_Pyrophosphate + wen_Phosphoribosyl-AMP  (cytosol)
   Genes: brl001f_1669

6. wen_ATP phosphoribosyltransferase (ATPPRT), EC 2.4.2.17
   wen_Pyrophosphate + wen_Phosphoribosyl-ATP ⇌ wen_ATP + wen_PRPP  (cytosol)
   Genes: brl001f_430 and brl001f_1662

7. wen_phosphoribosylpyrophosphate synthetase (PRPPS), EC 2.7.6.1
   wen_ATP + wen D-Ribose 5-phosphate → wen_h + wen_AMP + wen_PRPP  (cytosol)
   Genes: brl001f_1429

8. wen_phosphoribosyl-AMP cyclohydrolase (PRAMPC), EC 3.5.4.19
   wen_H2O + wen_Phosphoribosyl-AMP → wen_Phosphoribosyl-formimino-AICAR-phosphate  (cytosol)
   Genes: brl001f_1669

9. wen_histidinol-phosphate transaminase (HSTPT), EC 2.6.1.9
   wen_L-Glutamate + wen 3-Imidazol-4-yl-2-oxopropyl phosphate ⇌ wen_2-Oxoglutarate + wen L-Histidinol phosphate  (cytosol)
   Genes: brl001f_1664 and brl001f_2704

Genes: brl001f_1665, brl001f_1667, brl001f_1664, brl001f_2704, brl001f_1668, brl001f_1666, brl001f_1669, brl001f_430, brl001f_1662, brl001f_1429